S. cerevisiae genome-scale model (GargoyleLizy/HPC_Python_parallel_subp): genome-scale metabolic model of an organism or community that the file does not name
File S cerevisiae iFF708.xml in the GitHub repository GargoyleLizy/HPC_Python_parallel_subp.

The model has 1382 reactions, 1523 metabolites and 0 genes. Metabolites by compartment: c 1140, m 163, e 115, b 105.

Subsystems (reactions, genes):
- Transport, extracellular: 282, 0
- Exchange reactions: 211, 0
- Salvage pathways: 66, 0
- Transport, mitochondrial: 58, 0
- Phenylalanine, tyrosine, and tryptophan biosynthesis (aromatic amino acids): 52, 0
- Phospholipid biosynthesis: 38, 0
- Glycolysis / Gluconeogenesis: 36, 0
- Pyrimidine metabolism: 35, 0
- Purine metabolism: 34, 0
- Sterol biosynthesis: 31, 0
- Glycine, serine, and threonine metabolism: 23, 0
- Pentose phosphate pathway: 21, 0
- Glutamate metabolism (aminosugars metabolism): 21, 0
- Galactose metabolism: 20, 0
- Arginine metabolism: 20, 0
- Oxidative phosphorylation: 19, 0
- Pyruvate metabolism: 19, 0
- Sphingoglycolipid metabolism: 18, 0
- Pantothenate and CoA metabolism: 18, 0
- Folate metabolism: 18, 0
- Thiamine (vitamin B1) metabolism: 16, 0
- Citrate cycle (TCA cycle): 15, 0
- Branched chain amino acid metabolism (valine, leucine, and isoleucine): 15, 0
- Glycoprotein metabolism: 15, 0
- Cytosolic fatty acid synthesis: 14, 0
- NAD biosynthesis: 14, 0
- Quinone biosynthesis: 14, 0
- Nicotinic acid synthesis from TRP: 13, 0
- Methionine metabolism: 12, 0
- Mitochondrial type II fatty acid synthase: 11, 0
- tRNA synthesis: 11, 0
- Riboflavin metabolism: 11, 0
- Pyridoxine (vitamin B6) metabolism: 11, 0
- Cysteine metabolism: 10, 0
- Histidine biosynthesis: 10, 0
- Alanine and aspartate metabolism: 10, 0
- Anaplerotic reactions: 9, 0
- Lysine metabolism: 9, 0
- Histidine metabolism: 9, 0
- Proline biosynthesis: 9, 0
- One carbon pool by folate: 9, 0
- Porphyrin metabolism: 9, 0
- Fructose and mannose metabolism: 7, 0
- Trehalose metabolism: 7, 0
- Glutathione metabolism: 7, 0
- Starch and sucrose metabolism: 7, 0
- Glycerol metabolism (glycerolipid metabolism): 7, 0
- Fatty acid biosynthesis: 6, 0
- Fatty acid degradation: 5, 0
- Metabolism of other sugars: 4, 0
- Glycogen metabolism: 4, 0
- Asparagine metabolism: 4, 0
- Aminosugars metabolism: 4, 0
- Glyoxalate and dicarboxylate metabolism: 3, 0
- Methane metabolism: 3, 0
- Nitrogen metabolism: 3, 0
- Proteins, peptides and amino acids metabolism: 3, 0
- Reactions with no subsystem: 3, 0
- Arabinose metabolism: 2, 0
- Beta-alanine metabolism: 2, 0
- Cyanoamino acid metabolism: 2, 0
- Glycerol phosphate shuttle: 2, 0
- Other: 1, 0

Biomass reaction Biomass production: 1.1348 1,3-beta-D-glucan + 0.0053 1-phosphatidyl-1D-myo-inositols + 0.0234 alpha,alpha-trehalose + 0.046 AMP + 59.276 ATP + 0.0447 CMP + 0.0036 dAMP + 0.0024 dCMP + 0.0024 dGMP + 0.0036 dTMP + 0.0007 ergosterol + 0.2904 glycine + 0.5185 glycogen + 0.046 GMP + 0.4588 L-alanine + 0.1607 L-arginine + 0.1017 L-asparagine + 0.2975 L-aspartate + 0.0066 L-cysteine + 0.3018 L-glutamate + 0.1054 L-glutamine + 0.0663 L-histidine + 0.1927 L-isoleucine + 0.2964 L-leucine + 0.2862 L-lysine + 0.0507 L-methionine + 0.1339 L-phenylalanine + 0.1647 L-proline + 0.1854 L-serine + 0.1914 L-threonine + 0.0284 L-tryptophan + 0.102 L-tyrosine + 0.2646 L-valine + 0.8079 mannan + 0.0006 phosphatidate + 0.006 phosphatidylcholines + 0.0045 phosphatidylethanolamines + 0.0017 phosphatidylserine + 0.02 sulfate + 0.0066 triglycerides + 0.0599 UMP + 0.0015 zymosterol => 59.276 ADP + biomass + 59.305 phosphate